One subsystem of AGORA2 Enterococcus faecium VRE 108, a genome-scale metabolic model of Enterococcus faecium VRE 108, version 2.01: 4 reactions and 4 genes.

1. Acetoacetyl Coenzyme A:Acetate Coa-Transferase, EC 6.2.1.16
   Acetoacetate + ATP + CoA -> Acetoacetyl-CoA + AMP + Diphosphate  (cytosol)
   Genes: unknown gene and SM5_RS10525

2. 2-Oxobutanoate formate lyase, EC 2.3.1.54
   2-Oxobutanoate + CoA -> Formate + Propanoyl-CoA  (cytosol)
   Genes: SM5_RS11725

3. Phosphate acetyltransferase, EC 2.3.1.8
   phosphate + Propanoyl-CoA -> CoA + Propanoyl phosphate  (cytosol)
   Genes: SM5_RS17220

4. Propionate kinase, EC 2.7.2.1
   ADP + Propanoyl phosphate <-> ATP + Propionate  (cytosol)
   Genes: SM5_RS15730

Genes: SM5_RS10525, SM5_RS11725, SM5_RS15730, SM5_RS17220

Subsystem: Propanoate metabolism